# Cardiolipin Biosynthesis CL(22:6(4Z,7Z,10Z,13Z,16Z,19Z)/20:4(5Z,8Z,11Z,14Z)/22:5(4Z,7Z,10Z,13Z,16Z)/22:5(4Z,7Z,10Z,13Z,16Z)) (SMP0337263)

Organism: Mus musculus
Category: Metabolite Pathway / Metabolic

## Description
Cardiolipin (CL) is an important component of the inner mitochondrial membrane where it constitutes about 20% of the total lipid composition. It is essential for the optimal function of numerous enzymes that are involved in mitochondrial energy metabolism (Wikipedia). Cardiolipin biosynthesis occurs mainly in the mitochondria, but there also exists an alternative synthesis route for CDP-diacylglycerol that takes place in the endoplasmic reticulum. This second route may supplement this pathway. All membrane-localized enzymes are coloured dark green in the image. First, dihydroxyacetone phosphate (or glycerone phosphate) from glycolysis is used by the cytosolic enzyme glycerol-3-phosphate dehydrogenase [NAD(+)] to synthesize sn-glycerol 3-phosphate. Second, the mitochondrial outer membrane enzyme glycerol-3-phosphate acyltransferase esterifies an acyl-group to the sn-1 position of sn-glycerol 3-phosphate to form 1-acyl-sn-glycerol 3-phosphate (lysophosphatidic acid or LPA). Third, the enzyme 1-acyl-sn-glycerol-3-phosphate acyltransferase converts LPA into phosphatidic acid (PA or 1,2-diacyl-sn-glycerol 3-phosphate) by esterifying an acyl-group to the sn-2 position of the glycerol backbone. PA is then transferred to the inner mitochondrial membrane to continue cardiolipin synthesis. Fourth, magnesium-dependent phosphatidate cytidylyltransferase catalyzes the conversion of PA into CDP-diacylglycerol. Fifth, CDP-diacylglycerol--glycerol-3-phosphate 3-phosphatidyltransferase synthesizes phosphatidylglycerophosphate (PGP). Sixth, phosphatidylglycerophosphatase and protein-tyrosine phosphatase dephosphorylates PGP to form phosphatidylglycerol (PG). Last, cardiolipin synthase catalyzes the synthesis of cardiolipin by transferring a phosphatidyl group from a second CDP-diacylglycerol to PG. It requires a divalent metal cation cofactor.

## Proteins
Glycerol-3-phosphate dehydrogenase [NAD(+)], cytoplasmic (Gpd1, P13707); Glycerol-3-phosphate dehydrogenase [NAD(+)], cytoplasmic (Gpd1, Q5DTS5); 1-Acyl-sn-glycerol-3-phosphate acyltransferase epsilon (Agpat5, Q9D1E8); 1-acyl-sn-glycerol-3-phosphate acyltransferase epsilon (Agpat5, Q8CGN6); Phosphatidate cytidylyltransferase 2 (Cds2, Q99L43); Phosphatidate cytidylyltransferase 2 (Cds2, Q6NSU1); CDP-diacylglycerol--glycerol-3-phosphate 3-phosphatidyltransferase, mitochondrial (Pgs1, Q8BHF7); CDP-diacylglycerol--glycerol-3-phosphate 3-phosphatidyltransferase, mitochondrial (Pgs1, Q8R4R7); Phosphatidylglycerophosphatase and protein-tyrosine phosphatase 1 (Ptpmt1, Q66GT5); Phosphatidylglycerophosphatase and protein-tyrosine phosphatase 1 (Ptpmt1, Q9D622); Glycerol-3-phosphate acyltransferase; Cardiolipin synthase

## Genes in the diagram
Gpam, Crls1

## Metabolites
Arachidonyl-CoA; CDP-DG(22:5(4Z,7Z,10Z,13Z,16Z)/22:5(4Z,7Z,10Z,13Z,16Z)); CDP-DG(22:6(4Z,7Z,10Z,13Z,16Z,19Z)/20:4(5Z,8Z,11Z,14Z)); Coenzyme A; Cytidine monophosphate; Cytidine triphosphate; Dihydroxyacetone phosphate; Docosahexaenoyl-CoA; Glycerol 3-phosphate; Hydrogen Ion; LysoPA(22:6(4Z,7Z,10Z,13Z,16Z,19Z)/0:0); NAD; NADH; PA(22:6(4Z,7Z,10Z,13Z,16Z,19Z)/20:4(5Z,8Z,11Z,14Z)); PG(16:0/16:0); PGP(22:6(4Z,7Z,10Z,13Z,16Z,19Z)/20:4(5Z,8Z,11Z,14Z)); Phosphate; Pyrophosphate; Water

## Reactions among these elements
1. Dihydroxyacetone phosphate + NADH => Glycerol 3-phosphate + NAD; catalyst: Glycerol-3-phosphate dehydrogenase [NAD(+)], cytoplasmic (Gpd1)
2. Docosahexaenoyl-CoA + Glycerol 3-phosphate => Coenzyme A + LysoPA(22:6(4Z,7Z,10Z,13Z,16Z,19Z)/0:0); catalyst: Glycerol-3-phosphate acyltransferase (Gpam)
3. LysoPA(22:6(4Z,7Z,10Z,13Z,16Z,19Z)/0:0) + Arachidonyl-CoA => PA(22:6(4Z,7Z,10Z,13Z,16Z,19Z)/20:4(5Z,8Z,11Z,14Z)) + Coenzyme A; catalyst: 1-Acyl-sn-glycerol-3-phosphate acyltransferase epsilon (Agpat5)
4. Cytidine triphosphate + PA(22:6(4Z,7Z,10Z,13Z,16Z,19Z)/20:4(5Z,8Z,11Z,14Z)) => Pyrophosphate + CDP-DG(22:6(4Z,7Z,10Z,13Z,16Z,19Z)/20:4(5Z,8Z,11Z,14Z)); catalyst: Phosphatidate cytidylyltransferase 2 (Cds2)
5. CDP-DG(22:6(4Z,7Z,10Z,13Z,16Z,19Z)/20:4(5Z,8Z,11Z,14Z)) + Glycerol 3-phosphate => PGP(22:6(4Z,7Z,10Z,13Z,16Z,19Z)/20:4(5Z,8Z,11Z,14Z)) + Cytidine monophosphate; catalyst: CDP-diacylglycerol--glycerol-3-phosphate 3-phosphatidyltransferase, mitochondrial (Pgs1)

## References
PMID 3027100, PMID 3755721, PMID 3015943, PMID 1721057, PMID 16682971, PMID 16141072